One subsystem of Lactobacillus johnsonii ATCC 33200 (Tjmoutinho/Lactobacillus), a genome-scale metabolic model of Lactobacillus johnsonii ATCC 33200: 6 reactions and 2 genes.
The model file names no subsystems; reactions are grouped by the subsystem or pathway that their identifiers have in BiGG, VMH, KEGG or MetaCyc, so a group may be only a fragment of its pathway.

- H2O + GTP -> Formamidopyrimidine nucleoside triphosphate in the cytosol. GTP 8,9-hydrolase (EC 3.5.4.16), encoded by 525330_._7_._peg_._1711.
- H2O + Formamidopyrimidine nucleoside triphosphate <-> Formate + H+ + 2,5-Diaminopyrimidine nucleoside triphosphate in the cytosol. formamidopyrimidine nucleoside triphosphate amidohydrolase (EC 3.5.4.16), encoded by 525330_._7_._peg_._1711.
- 2,5-Diaminopyrimidine nucleoside triphosphate <-> 2,5-Diamino-6-(5'-triphosphoryl-3',4'-trihydroxy-2'-oxopentyl)- amino-4-oxopyrimidine in the cytosol. 2,5-Diaminopyrimidine nucleoside triphosphate mutase (EC 3.5.4.16), encoded by 525330_._7_._peg_._1711.
- 2,5-Diamino-6-(5'-triphosphoryl-3',4'-trihydroxy-2'-oxopentyl)- amino-4-oxopyrimidine -> H2O + 7,8-Dihydroneopterin 3'-triphosphate in the cytosol. 2-Amino-4-hydroxy-6-(erythro-1,2,3-trihydroxypropyl) dihydropteridine triphosphate hydrolase (EC 3.5.4.16), encoded by 525330_._7_._peg_._1711.
- ATP + L-Glutamate + Dihydropteroate -> ADP + Phosphate + H+ + Dihydrofolate in the cytosol. 7,8-dihydropteroate:L-glutamate ligase (ADP-forming) (EC 6.3.2.12, 6.3.2.17), encoded by 525330_._7_._peg_._1645 and 525330_._7_._peg_._1645.
- ATP + L-Glutamate + Tetrahydrofolate -> ADP + Phosphate + H+ + THF-L-glutamate in the cytosol. Tetrahydrofolate:L-glutamate gamma-ligase (ADP-forming) (EC 6.3.2.17), encoded by 525330_._7_._peg_._1645 and 525330_._7_._peg_._1645.

Subsystem: Folate biosynthesis